agita_genomic (mishakula-group/Dechloromonas_agitata_GSM): Pyrimidine metabolism
Organism: an organism or community that the file does not name
11 reactions and 12 genes.
The model file names no subsystems; reactions are grouped by the subsystem or pathway that their identifiers have in BiGG, VMH, KEGG or MetaCyc, so a group may be only a fragment of its pathway.

1. UDP-glucose glucophosphohydrolase, EC 3.6.1.9, 3.6.1.12, 3.6.1.65
   H2O-c0 + UDP-glucose-c0 => Glucose-1-phosphate-c0 + 2 H+-c0 + UMP-c0  (cytosol)
   Genes: NZ_KI912532_1_3502391_3501948 or NZ_KI912532_1_676148_675546

2. ATP:5-hydroxymethyldeoxycytidylate phosphotransferase, EC 2.7.4.12, 2.7.4.13, 2.7.4.9
   ADP-c0 + 2'-Deoxy-5-hydroxymethylcytidine-5'-diphosphate <=> ATP-c0 + 5-Hydroxymethyldeoxycytidylate + H+-c0  (cytosol)
   Genes: NZ_KI912532_1_1263520_1264131 or NZ_KI912532_1_2754428_2753820

3. ATP:2'-deoxy-5-hydroxymethylcytidine-5'-diphosphate phosphotransferase, EC 2.7.4.6
   ATP-c0 + 2'-Deoxy-5-hydroxymethylcytidine-5'-diphosphate <=> ADP-c0 + 2'-Deoxy-5-hydroxymethylcytidine-5'-triphosphate  (cytosol)
   Genes: NZ_KI912532_1_2132336_2132755

4. CTP aminohydrolase, EC 3.5.4.13
   CTP-c0 + H2O-c0 + H+-c0 => NH3-c0 + UTP-c0  (cytosol)
   Genes: NZ_KI912532_1_1496847_1497407

5. ITP:pyruvate 2-O-phosphotransferase, EC 2.7.1.40
   H+-c0 + IDP-c0 + Phosphoenolpyruvate-c0 => ITP-c0 + Pyruvate-c0  (cytosol)
   Genes: NZ_KI912532_1_320533_321948

6. N-Carbamoyl-beta-alanine amidohydrolase, EC 3.5.1.6
   3-Ureidopropanoate-c0 + H2O-c0 + 2 H+-c0 => beta-Alanine-c0 + CO2-c0 + NH3-c0  (cytosol)
   Genes: NZ_KI912532_1_1831472_1832281

7. NADPH:oxidized-thioredoxin oxidoreductase, EC 1.8.1.9, 1.6.4.5
   H+-c0 + NADPH-c0 + trdox-c0 => NADP-c0 + trdrd-c0  (cytosol)
   Genes: NZ_KI912532_1_3294068_3295003

8. dCTP aminohydrolase (dUMP-forming), EC 3.5.4.30
   dCTP-c0 + 2 H2O-c0 => dUMP-c0 + H+-c0 + NH3-c0 + PPi-c0  (cytosol)

9. Uridine ribohydrolase, EC 3.2.2.3
   H2O-c0 + Uridine-c0 <=> beta-D-Ribofuranose + Uracil-c0  (cytosol)
   Genes: NZ_KI912532_1_2619695_2621293 or NZ_KI912532_1_49887_51632

10. NUCLEOSIDE-TRIPHOSPHATASE-RXN, EC 3.6.1.15
   TTP-c0 + H2O-c0 => dTDP-c0 + H+-c0 + Phosphate-c0  (cytosol)

11. Cytidine:orthophosphate alpha-D-ribosyltransferase, EC 2.4.2.2, 2.4.2.3
   Cytidine-c0 + Phosphate-c0 <=> Cytosine-c0 + Ribose 1-phosphate-c0  (cytosol)
   Genes: NZ_KI912532_1_2083391_2083699

Genes: NZ_KI912532_1_2132336_2132755, NZ_KI912532_1_1263520_1264131, NZ_KI912532_1_2754428_2753820, NZ_KI912532_1_3502391_3501948, NZ_KI912532_1_676148_675546, NZ_KI912532_1_1496847_1497407, NZ_KI912532_1_320533_321948, NZ_KI912532_1_1831472_1832281, NZ_KI912532_1_2083391_2083699, NZ_KI912532_1_3294068_3295003, NZ_KI912532_1_2619695_2621293, NZ_KI912532_1_49887_51632